One subsystem of Opt83332_1_SEED_model, Mycobacterium Tuberculosis H37Rv (wbryant/incognito), a genome-scale metabolic model of Mycobacterium tuberculosis H37Rv: 42 reactions and 29 genes.
The model file names no subsystems; reactions are grouped by the subsystem or pathway that their identifiers have in BiGG, VMH, KEGG or MetaCyc, so a group may be only a fragment of its pathway.

1. S-Adenosyl-L-methionine_precorrin-3B-methyltransferase, EC 2.1.1.131
   Precorrin 3B + S-Adenosyl-L-methionine ⇌ 2 H+ + Precorrin 4 + S-Adenosyl-homocysteine  (cytosol)
   Genes: cobIJ [Rv2066]

2. S-Adenosyl-L-methionine:uroporphyrin-III C-methyltransferase, EC 2.1.1.107
   UroporphyrinogenIII + 2 S-Adenosyl-L-methionine ⇌ 2 H+ + 2 S-Adenosyl-homocysteine + Precorrin 2  (cytosol)
   Genes: hemD [Rv0511]

3. precorrin-3B-methyltransferase, EC 2.1.1.131
   Cobalt-precorrin 3 + S-Adenosyl-L-methionine ⇌ H+ + S-Adenosyl-homocysteine + Cobalt-precorrin 4  (cytosol)
   Genes: cobIJ [Rv2066]

4. rxn07589, EC 2.1.1.196
   Cobalt-precorrin 7 + S-Adenosyl-L-methionine ⇌ S-Adenosyl-homocysteine + CO2 + Cobalt-precorrin 8  (cytosol)
   Genes: cobL [Rv2072c]

5. S-Adenosyl-L-methionine_precorrin-4-methyltransferase, EC 2.1.1.130
   H+ + Precorrin 2 + S-Adenosyl-L-methionine ⇌ S-Adenosyl-homocysteine + Precorrin 3A  (cytosol)
   Genes: hemD [Rv0511]

6. cobalt-precorrin-4 methyltransferase, EC 2.1.1.133
   Cobalt-precorrin 4 + S-Adenosyl-L-methionine ⇌ S-Adenosyl-homocysteine + Cobalt-precorrin 5  (cytosol)
   Genes: cobM [Rv2071c]

7. rxn07588, EC 2.1.1.-, 2.1.1.132
   Cobalt-precorrin 6B + S-Adenosyl-L-methionine ⇌ Cobalt-precorrin 7 + H+ + S-Adenosyl-homocysteine  (cytosol)
   Genes: cobL [Rv2072c]

8. S-Adenosyl-L-methionine_1-precorrin-6Y-methyltransferase, EC 2.1.1.132
   Precorrin 6B + 2 S-Adenosyl-L-methionine ⇌ 2 H+ + Precorrin 8 + 2 S-Adenosyl-homocysteine + CO2  (cytosol)
   Genes: cobL [Rv2072c]

9. S-adenosyl-L-methionine precorrin-4 methyltransferase, EC 2.1.1.133
   Precorrin 4 + S-Adenosyl-L-methionine ⇌ H+ + S-Adenosyl-homocysteine + Precorrin 5  (cytosol)
   Genes: cobM [Rv2071c]

10. Precorrin_8X-methylmutase, EC 5.4.1.2
   H+ + Precorrin 8 ⇌ Hydrogenobyrinate  (cytosol)
   Genes: cobH [Rv2065]

11. precorrin-8X methylmutase, EC 5.4.1.2
   Cobalt-precorrin 8 ⇌ Cobyrinate  (cytosol)
   Genes: cobH [Rv2065]

12. rxn06979, EC 6.3.1.-
   2 ATP + 2 H2O + 2 L-Glutamine + Cobyrinate ⇌ 2 H+ + 2 Phosphate + Cob(II)yrinate diamide + 2 L-Glutamate + 2 ADP  (cytosol)
   Genes: cobB [Rv2848c]

13. L-Glutamate:tRNA(Glu) ligase (AMP-forming), EC 6.1.1.24
   H+ + ATP + tRNA-Glu + L-Glutamate → AMP + L-Glutamyl-tRNA-Glu + PPi  (cytosol)
   Genes: gltS [Rv2992c]

14. L-glutamate-semialdehyde: NADP+, EC 1.2.1.70
   H+ + L-Glutamyl-tRNA-Glu + NADPH ⇌ NADP + tRNA-Glu + L-Glutamate1-semialdehyde  (cytosol)
   Genes: hemA [Rv0509]

15. (S)-4-Amino-5-oxopentanoate 4,5-aminomutase, EC 5.4.3.8
   5-Aminolevulinate ⇌ L-Glutamate1-semialdehyde  (cytosol)
   Genes: hemL [Rv0524]

16. adenosylcobyric acid synthase (glutamine-hydrolysing), EC 6.3.5.10
   4 ATP + 4 H2O + Adenosyl cobyrinate diamide + 4 L-Glutamine ⇌ 4 H+ + Adenosylcobyric acid + 4 Phosphate + 4 L-Glutamate + 4 ADP  (cytosol)
   Genes: cobQ1 [Rv0255c]

17. adenosylcobyric acid:(R)-1-aminopropan-2-ol ligase (ADP-forming), EC 6.3.1.10
   ATP + Adenosylcobyric acid + 1-Aminopropan-2-ol ⇌ H+ + Phosphate + Adenosyl cobinamide + ADP  (cytosol)
   Genes: cobD [Rv2236c]

18. rxn04413, EC 2.7.1.156
   Adenosyl cobinamide + GTP ⇌ H+ + Adenosyl cobinamide phosphate + GDP  (cytosol)
   Genes: cobU [Rv0254c]

19. Adenosyl cobinamide phosphate guanyltransferase, EC 2.7.7.62
   H+ + Adenosyl cobinamide phosphate + GTP ⇌ Adenosylcobinamide-GDP + PPi  (cytosol)
   Genes: cobU [Rv0254c]

20. Adenosylcobalamin 5'-phosphate synthase, EC 2.7.8.26
   Adenosylcobinamide-GDP + alpha-Ribazole ⇌ GMP + Calomide  (cytosol)
   Genes: cobS [Rv2208]

21. cob(I)alamin adenosyltransferase, EC 2.5.1.17
   ATP + Cbl ⇌ Triphosphate + Calomide  (cytosol)
   Genes: Rv1314c or cobO [Rv2849c]

22. ATP:cob(I)yrinic acid-a,c-diamide Cobeta-adenosyltransferase, EC 2.5.1.17
   ATP + Cob(I)yrinate diamide ⇌ Adenosyl cobyrinate diamide + Triphosphate  (cytosol)
   Genes: Rv1314c or cobO [Rv2849c]

23. ATP:cobinamide Cobeta-adenosyltransferase, EC 2.5.1.17
   ATP + Cobinamide ⇌ Adenosyl cobinamide + Triphosphate  (cytosol)
   Genes: Rv1314c or cobO [Rv2849c]

24. Adenosyl cobinamide kinase, EC 2.7.1.156
   ATP + Adenosyl cobinamide ⇌ H+ + Adenosyl cobinamide phosphate + ADP  (cytosol)
   Genes: cobU [Rv0254c]

25. adenosylcobyric acid:(R)-1-aminopropan-2-yl phosphate ligase, EC 6.3.1.10
   ATP + Adenosylcobyric acid + (R)-1-Aminopropan-2-yl phosphate ⇌ 2 H+ + Phosphate + Adenosyl cobinamide phosphate + ADP  (cytosol)
   Genes: cobD [Rv2236c]

26. cob(II)yrinic acid-a,c-diamide:FMN oxidoreductase, EC 1.16.8.1
   2 Cob(II)yrinate diamide + FMNH2 ⇌ 2 H+ + FMN + 2 Cob(I)yrinate diamide  (cytosol)
   Genes: Rv0306

27. S-Adenosyl-L-methionine:uroporphyrin-III C-methyltransferase, EC 1.3.1.76
   NAD + Precorrin 2 ⇌ H+ + NADH + Sirohydrochlorin  (cytosol)
   Genes: cysG [Rv2847c] or hemD [Rv0511]

28. S-Adenosyl-L-methionine:uroporphyrin-III C-methyltransferase, EC 4.99.1.4
   2 H+ + Siroheme ⇌ Sirohydrochlorin + Fe2+  (cytosol)
   Genes: che1 [Rv2393] or Rv0259c or cysG [Rv2847c]

29. Protoporphyrin ferro-lyase, EC 4.99.1.1
   Fe2+ + Protoporphyrin ⇌ Heme + 2 H+  (cytosol)
   Genes: hemZ [Rv1485]

30. Heme O synthase, EC 2.5.1.-
   Heme + H2O + Farnesyldiphosphate ⇌ PPi + hemeO  (cytosol)
   Genes: Rv1451

31. Uroporphyrinogen I carboxy-lyase, EC 4.1.1.37
   4 H+ + UroporphyrinogenI ⇌ CoproporphyrinogenI + 4 CO2  (cytosol)
   Genes: hemE [Rv2678c]

32. L-threonine-O-3-phosphate carboxy-lyase, EC 4.1.1.81
   H+ + L-Threonine phosphate → CO2 + (R)-1-Aminopropan-2-yl phosphate  (cytosol)
   Genes: cobC [Rv2231c]

33. Nicotinate-nucleotide:dimethylbenzimidazole, EC 2.4.2.21
   Dimethylbenzimidazole + Nicotinate ribonucleotide ⇌ H+ + Niacin + alpha-Ribazole 5'-phosphate  (cytosol)
   Genes: cobT [Rv2207]

34. alpha-ribazole 5-phosphate phosphatase, EC 3.1.3.73
   H2O + alpha-Ribazole 5'-phosphate → H+ + alpha-Ribazole + Phosphate  (cytosol)
   Genes: 0000000.0.peg.0

35. precorrin-6A reductase, EC 1.3.1.54
   Cobalt-precorrin 6 + H+ + NADPH ⇌ NADP + Cobalt-precorrin 6B  (cytosol)
   Genes: cobK [Rv2070c]

36. 5-Aminolevulinate hydro-lyase(adding 5-aminolevulinate and, EC 4.2.1.24
   2 5-Aminolevulinate → H+ + 2 H2O + Porphobilinogen  (cytosol)
   Genes: hemB [Rv0512]

37. Porphobilinogen ammonia-lyase (polymerizing), EC 4.3.1.8
   H2O + 4 Porphobilinogen → 4 NH3 + Hydroxymethylbilane  (cytosol)
   Genes: hemC [Rv0510]

38. Hydroxymethylbilane hydro-lyase(cyclizing), EC 4.2.1.75
   Hydroxymethylbilane ⇌ UroporphyrinogenIII + H2O  (cytosol)
   Genes: hemD [Rv0511]

39. Uroporphyrinogen-III carboxy-lyase, EC 4.1.1.37
   UroporphyrinogenIII + 4 H+ ⇌ CoproporphyrinogenIII + 4 CO2  (cytosol)
   Genes: hemE [Rv2678c]

40. Coproporphyrinogen:oxygen oxidoreductase(decarboxylating), EC 1.3.3.3
   2 H+ + CoproporphyrinogenIII + O2 ⇌ 2 H2O + 2 CO2 + ProtoporphyrinogenIX  (cytosol)
   Genes: 0000000.0.peg.0

41. Protoporphyrinogen-IX:oxygen oxidoreductase, EC 1.3.3.4
   3 O2 + 2 ProtoporphyrinogenIX ⇌ 6 H2O + 2 Protoporphyrin  (cytosol)
   Genes: hemY [Rv2677c]

42. precorrin-6Y:NADP+ oxidoreductase, EC 1.3.1.54
   NADP + Precorrin 6B ⇌ Precorrin 6A + H+ + NADPH  (cytosol)
   Genes: cobK [Rv2070c]

Subsystem: Porphyrin and chlorophyll metabolism